Citric Acid Cycle in an organism or community that the file does not name
Subsystem of iEZ475 (AndrasHartmann/OptPipe), a genome-scale metabolic model of an organism or community that the file does not name. It holds 10 reactions and 9 genes.

1. gltA
   H2O + Acetyl-CoA + Oxaloacetate → Coenzyme A + Citrate  (cytoplasm)
   Genes: gltA

2. acnA
   Citrate ⇌ H2O + acn  (cytoplasm)
   Genes: acn

3. acnB
   H2O + acn ⇌ Isocitrate  (cytoplasm)
   Genes: acn

4. icd
   Nicotinamide adenine dinucleotide phosphate + Isocitrate ⇌ H+ + Nicotinamide adenine dinucleotide phosphate - reduced + CO2 + 2-Oxoglutarate  (cytoplasm)
   Genes: icd

5. odhA
   Nicotinamide adenine dinucleotide + Coenzyme A + 2-Oxoglutarate → H+ + Nicotinamide adenine dinucleotide - reduced + CO2 + Succinyl-CoA  (cytoplasm)
   Genes: odhA

6. sucD
   3 H+ + ADP C10H12N5O10P2 + Phosphate + Succinyl-CoA → ATP C10H12N5O13P3 + Coenzyme A + suc  (cytoplasm)
   Genes: sucD

7. sdhCAB
   2 H+ [extracellular] + Ubiquinone-8 [cytoplasm] + suc [cytoplasm] ⇌ 2 H+ [cytoplasm] + Ubiquinol-8 [cytoplasm] + Fumarate [cytoplasm]
   Genes: sdhCAB

8. fumC
   H2O + Fumarate ⇌ L-Malate  (cytoplasm)
   Genes: fumC

9. mqo
   L-Malate + Ubiquinone-8 → Ubiquinol-8 + Oxaloacetate  (cytoplasm)
   Genes: mqo

10. mdh
   H+ + Nicotinamide adenine dinucleotide - reduced + Oxaloacetate → Nicotinamide adenine dinucleotide + L-Malate  (cytoplasm)
   Genes: mdh

Genes: gltA, acn, icd, odhA, sucD, sdhCAB, fumC, mdh, mqo